Homo sapiens (RyanYip-Kat/scCompass): Bile Acid Biosynthesis
Organism: Homo sapiens
41 reactions and 16 genes.

- H+ + Nicotinamide adenine dinucleotide phosphate - reduced + Xol7aone c → Nicotinamide adenine dinucleotide phosphate + Xol7ah c in the cytosol. Aldo-keto reductase family 1, member D1 (delta 4-3-ketosteroid-5-beta-reductase) (EC 1.3.99.6), encoded by AKR1D1.
- H+ + Nicotinamide adenine dinucleotide - reduced + Xol7ah c → Nicotinamide adenine dinucleotide + Xol7ah2 c in the cytosol. Aldo-keto reductase family 1, member C4 (chlordecone reductase; 3-alpha hydroxysteroid dehydrogenase, type I; dihydrodiol dehydrogenase 4) (EC 1.1.1.50), encoded by AKR1C4.
- H+ + Nicotinamide adenine dinucleotide phosphate - reduced + Xoldiolone c → Nicotinamide adenine dinucleotide phosphate + Xoldioloneh c in the cytosol. Aldo-keto reductase family 1, member D1 (delta 4-3-ketosteroid-5-beta-reductase) (EC 1.3.99.6), encoded by AKR1D1.
- H+ + Nicotinamide adenine dinucleotide - reduced + Xoldioloneh c → Nicotinamide adenine dinucleotide + Xoltriol c in the cytosol. Aldo-keto reductase family 1, member C4 (chlordecone reductase; 3-alpha hydroxysteroid dehydrogenase, type I; dihydrodiol dehydrogenase 4) (EC 1.1.1.50), encoded by AKR1C4.
- Chsterol c + H+ + Nicotinamide adenine dinucleotide phosphate - reduced + O2 → H2O + Nicotinamide adenine dinucleotide phosphate + Xol25oh r in the endoplasmic reticulum. Cholesterol 25-hydroxylase, encoded by CH25H.
- H+ + Nicotinamide adenine dinucleotide phosphate - reduced + O2 + Xol25oh r → H2O + Nicotinamide adenine dinucleotide phosphate + Xoltri25 c in the endoplasmic reticulum. Oxysterol 7alpha-hydroxylase (EC 1.14.13.100), encoded by CYP7B1.
- H+ + Nicotinamide adenine dinucleotide phosphate - reduced + O2 + Xoltriol c → H2O + Nicotinamide adenine dinucleotide phosphate + Xoltetrol m in the mitochondria. 5-beta-cholestane-3-alpha,7-alpha,12-alpha-triol 27-hydroxylase (EC 1.14.13.15), encoded by CYP27A1.
- Nicotinamide adenine dinucleotide phosphate + Xoltetrol m → H+ + Nicotinamide adenine dinucleotide phosphate - reduced + Thcholst m in the mitochondria. 5-beta-cholestane-3-alpha,7-alpha,12-alpha-triol 27-hydroxylase, encoded by CYP27A1.
- Nicotinamide adenine dinucleotide phosphate - reduced + O2 + Thcholst m → H2O + Nicotinamide adenine dinucleotide phosphate + Thcholstoic m in the mitochondria. 5-beta-cholestane-3-alpha,7-alpha,12-alpha-triol 27-hydroxylase (EC 1.14.13.15), encoded by CYP27A1.
- H+ + Nicotinamide adenine dinucleotide phosphate - reduced + O2 + Xol7ah2 c → H2O + Nicotinamide adenine dinucleotide phosphate + Xol7ah3 m in the mitochondria. 5-beta-cytochrome P450, family 27, subfamily A, polypeptide 1 (EC 1.14.13.15), encoded by CYP27A1.
- H+ + Nicotinamide adenine dinucleotide phosphate - reduced + O2 + Xol7ah3 m → 2 H2O + Nicotinamide adenine dinucleotide phosphate + Xol7ah2al m in the mitochondria. 5-beta-cytochrome P450, family 27, subfamily A, polypeptide 1, encoded by CYP27A1.
- Nicotinamide adenine dinucleotide phosphate - reduced + O2 + Xol7ah2al m → Dhcholestanate m + H2O + Nicotinamide adenine dinucleotide phosphate in the mitochondria. Cytochrome P450 27 (EC 1.14.13.15), encoded by CYP27A1.
- Chsterol c + H+ + Nicotinamide adenine dinucleotide phosphate - reduced + O2 → H2O + Nicotinamide adenine dinucleotide phosphate + Xol27oh m in the mitochondria. Cytochrome P450 27 (EC 1.14.13.15), encoded by CYP27A1.
- Chsterol c + H+ + Nicotinamide adenine dinucleotide phosphate - reduced + O2 → H2O + Nicotinamide adenine dinucleotide phosphate + Xol24oh r in the endoplasmic reticulum. Cytochrome P450, family 46, subfamily A, polypeptide 1 (EC 1.14.13.98), encoded by CYP46A1.
- H+ + Nicotinamide adenine dinucleotide phosphate - reduced + O2 + Xol24oh r → H2O + Nicotinamide adenine dinucleotide phosphate + Xoltri24 c in the endoplasmic reticulum. Oxysterol 7-alpha-hydroxylase (EC 1.14.13.99), encoded by CYP39A1.
- Chsterol c + H+ + Nicotinamide adenine dinucleotide phosphate - reduced + O2 → H2O + Nicotinamide adenine dinucleotide phosphate + Xol7a r in the endoplasmic reticulum. Cytochrome P450, family 7, subfamily A, polypeptide 1 (EC 1.14.13.17), encoded by CYP7A1.
- Nicotinamide adenine dinucleotide + Xol7a r → H+ + Nicotinamide adenine dinucleotide - reduced + Xol7aone c in the endoplasmic reticulum. Hydroxy-delta-5-steroid dehydrogenase, 3 beta- and steroid delta-isomerase 7 (EC 1.1.1.181), encoded by HSD3B7.
- H+ + Nicotinamide adenine dinucleotide phosphate - reduced + O2 + Xol7aone c → H2O + Nicotinamide adenine dinucleotide phosphate + Xoldiolone c in the endoplasmic reticulum. Sterol 12-alpha-hydroxylase (EC 1.14.13.95), encoded by CYP8B1.
- H+ + Nicotinamide adenine dinucleotide - reduced + O2 + Xol7aone c → H2O + Nicotinamide adenine dinucleotide + Xoldiolone c in the endoplasmic reticulum. Sterol 12-alpha-hydroxylase (nadh), encoded by CYP8B1.
- Nicotinamide adenine dinucleotide phosphate + Xol7a r → H+ + Nicotinamide adenine dinucleotide phosphate - reduced + Xol7aone c in the endoplasmic reticulum. Hydroxy-delta-5-steroid dehydrogenase, 3 beta- and steroid delta-isomerase 7 (EC 1.1.1.181), encoded by HSD3B7.
- H+ + Nicotinamide adenine dinucleotide phosphate - reduced + O2 + Xol27oh m → H2O + Nicotinamide adenine dinucleotide phosphate + Xoltri27 c in the endoplasmic reticulum. Oxysterol 7alpha-hydroxylase (EC 1.14.13.17), encoded by CYP7B1.
- ATP + Coenzyme A + Dhcholestanate m → AMP + Dhcholestancoa r + Diphosphate in the peroxisome/glyoxysome. Very-long-chain-fatty-acid-CoA ligase (EC 6.2.1.7), encoded by SLC27A2.
- Dhcholestancoa r + 0.5 O2 → Dhcholoylcoa r + H2O in the peroxisome/glyoxysome. Alpha-methylacyl-CoA racemase (reductase), encoded by AMACR or AMACR.
- Dhcholoylcoa r + Flavin adenine dinucleotide reduced + 0.5 O2 → Flavin adenine dinucleotide oxidized + Thcholoylcoa x in the peroxisome/glyoxysome. Acyl-Coenzyme A oxidase 2, branched chain, encoded by ACOX2.
- H+ + Nicotinamide adenine dinucleotide phosphate - reduced + O2 + Thcholoylcoa x → Dhocholoylcoa x + 2 H2O + Nicotinamide adenine dinucleotide phosphate in the peroxisome/glyoxysome. Hydroxysteroid (17-beta) dehydrogenase 4, encoded by HSD17B4.
- Coenzyme A + Dhocholoylcoa x → Dgcholcoa x + Propanoyl-CoA in the peroxisome/glyoxysome. Peroxisomal thiolase 2, encoded by SCP2.
- Dgcholcoa x + Glycine → Coenzyme A + Dgchol c in the peroxisome/glyoxysome. Bile acid Coenzyme A: amino acid N-acyltransferase (EC 2.3.1.65), encoded by BAAT.
- Coenzyme A + Dhcholestancoa r + O2 → Dcholcoa x + H2O + Propanoyl-CoA in the peroxisome/glyoxysome. Peroxisomal thiolase 2, encoded by SCP2.
- Dcholcoa x + Glycine → Coenzyme A + Gdchola c in the peroxisome/glyoxysome. Bile acid Coenzyme A: amino acid N-acyltransferase (EC 2.3.1.65), encoded by BAAT.
- Dcholcoa x + Taurine → Coenzyme A + Tdchola c in the peroxisome/glyoxysome. Bile acid Coenzyme A: amino acid N-acyltransferase (EC 2.3.1.65), encoded by BAAT.
- ATP + Coenzyme A + Dhcholestanate m → AMP + Dhcholestancoa r + Diphosphate in the endoplasmic reticulum. Very-long-chain-fatty-acid-CoA ligase (EC 6.2.1.7), encoded by SLC27A2.
- Dhcholestancoa r + 0.5 O2 → Dhcholoylcoa r + H2O in the endoplasmic reticulum. Alpha-methylacyl-CoA racemase (reductase), encoded by AMACR or AMACR.
- ATP + Coenzyme A + Thcholstoic m → AMP + Cholcoar r + Diphosphate in the peroxisome/glyoxysome. Very-long-chain-fatty-acid-CoA ligase (EC 6.2.1.7), encoded by SLC27A2.
- Cholcoar r → Cholcoas r in the peroxisome/glyoxysome. Alpha-methylacyl-CoA racemase, encoded by AMACR or AMACR.
- Cholcoas r + Flavin adenine dinucleotide reduced + O2 → Cholcoads x + Flavin adenine dinucleotide oxidized + 2 H2O in the peroxisome/glyoxysome. Acyl-Coenzyme A oxidase 2, branched chain, encoded by ACOX2.
- Cholcoads x + H+ + Nicotinamide adenine dinucleotide phosphate - reduced + O2 → Cholcoaone x + H2O + Nicotinamide adenine dinucleotide phosphate in the peroxisome/glyoxysome. Hydroxysteroid (17-beta) dehydrogenase 4, encoded by HSD17B4.
- Cholcoaone x + Coenzyme A → Cholcoa x + Propanoyl-CoA in the peroxisome/glyoxysome. Peroxisomal thiolase 2 (EC 2.3.1.176), encoded by SCP2.
- Cholcoa x + Glycine → Coenzyme A + Gchola c in the peroxisome/glyoxysome. Bile acid Coenzyme A: amino acid N-acyltransferase (EC 2.3.1.65), encoded by BAAT.
- Cholcoa x + Taurine → Coenzyme A + Taurocholic acid in the peroxisome/glyoxysome. Bile acid Coenzyme A: amino acid N-acyltransferase (EC 2.3.1.65), encoded by BAAT.
- ATP + Coenzyme A + Thcholstoic m → AMP + Cholcoar r + Diphosphate in the endoplasmic reticulum. Very-long-chain-fatty-acid-CoA ligase (EC 6.2.1.7), encoded by SLC27A2.
- Cholcoar r → Cholcoas r in the endoplasmic reticulum. Alpha-methylacyl-CoA racemase, encoded by AMACR or AMACR.

Genes: ACOX2, AKR1C4, AKR1D1, AMACR, BAAT, CH25H, HSD17B4, HSD3B7, CYP27A1, CYP39A1, CYP46A1, CYP7A1, CYP7B1, CYP8B1, SCP2, SLC27A2